Phenylobacterium-zucineum (paromita98/RECONSTRUCTION-OF-GENOME-SCALE-METABOLIC-MODEL): long chain fatty acid ester synthesis (engineered)
Organism: Phenylobacterium zucineum
35 reactions and 4 genes.

1. pyruvate:thiamin diphosphate acetaldehydetransferase (decarboxylating) (rxn00011_c0), EC 2.2.1.6, 4.1.3.18
   Pyruvate + H+ + TPP => CO2 + 2-Hydroxyethyl-ThPP  (cytosol)
   Genes: NC_011144_1_967268_965556

2. Butanoate:CoA ligase (AMP-forming) (rxn00873_c0), EC 6.2.1.2, 6.2.1.3
   ATP + CoA + Butyrate => H+ + AMP + PPi + Butyryl-CoA  (cytosol)
   Genes: NC_011144_1_2306862_2308418 or NC_011144_1_2389180_2390715

3. Palmitate:CoA ligase (AMP-forming) (rxn00947_c0), EC 6.2.1.2, 6.2.1.3
   ATP + CoA + Palmitate => H+ + AMP + PPi + Palmitoyl-CoA  (cytosol)
   Genes: NC_011144_1_2306862_2308418 or NC_011144_1_2389180_2390715

4. FACOAL140(ISO) (rxn05247_c0), EC 6.2.1.2, 6.2.1.3
   ATP + CoA + fa1 => AMP + PPi + fa1coa  (cytosol)
   Genes: NC_011144_1_2306862_2308418 or NC_011144_1_2389180_2390715

5. FACOAL150(anteiso) (rxn05248_c0), EC 6.2.1.2, 6.2.1.3
   ATP + CoA + fa4 => AMP + PPi + fa4coa  (cytosol)
   Genes: NC_011144_1_2306862_2308418 or NC_011144_1_2389180_2390715

6. FACOAL150(ISO) (rxn05249_c0), EC 6.2.1.2, 6.2.1.3
   ATP + CoA + fa3 => AMP + PPi + fa3coa  (cytosol)
   Genes: NC_011144_1_2306862_2308418 or NC_011144_1_2389180_2390715

7. FACOAL160(ISO) (rxn05250_c0), EC 6.2.1.2, 6.2.1.3
   ATP + CoA + fa6 => AMP + PPi + fa6coa  (cytosol)
   Genes: NC_011144_1_2306862_2308418 or NC_011144_1_2389180_2390715

8. FACOAL170(anteiso) (rxn05251_c0), EC 6.2.1.2, 6.2.1.3
   ATP + CoA + fa12 => AMP + PPi + fa12coa  (cytosol)
   Genes: NC_011144_1_2306862_2308418 or NC_011144_1_2389180_2390715

9. FACOAL170(ISO) (rxn05252_c0), EC 6.2.1.2, 6.2.1.3
   ATP + CoA + fa11 => AMP + PPi + fa11coa  (cytosol)
   Genes: NC_011144_1_2306862_2308418 or NC_011144_1_2389180_2390715

10. acyl-coenzyme A ligase (rxn05736_c0), EC 6.2.1.2, 6.2.1.3
   ATP + CoA + Myristic acid => H+ + AMP + PPi + Myristoyl-CoA  (cytosol)
   Genes: NC_011144_1_2306862_2308418 or NC_011144_1_2389180_2390715

11. fatty-acid-CoA ligase (decanoate transport via vectoral Co-A coupling) (rxn08448_c0), EC 6.2.1.2, 6.2.1.3
   ATP [cytosol] + CoA [cytosol] + H+ [extracellular space] + Decanoate [extracellular space] => 2 H+ [cytosol] + AMP [cytosol] + PPi [cytosol] + Decanoyl-CoA [cytosol]
   Genes: NC_011144_1_2306862_2308418 or NC_011144_1_2389180_2390715

12. fatty-acid-CoA ligase (dodecanoate transport via vectoral Co-A coupling) (rxn08449_c0), EC 6.2.1.2, 6.2.1.3
   ATP [cytosol] + CoA [cytosol] + H+ [extracellular space] + ddca [extracellular space] => 2 H+ [cytosol] + AMP [cytosol] + PPi [cytosol] + Lauroyl-CoA [cytosol]
   Genes: NC_011144_1_2306862_2308418 or NC_011144_1_2389180_2390715

13. fatty-acid-CoA ligase (tetradecanoate transport via vectoral Co-A coupling) (rxn08450_c0), EC 6.2.1.2, 6.2.1.3
   ATP [cytosol] + CoA [cytosol] + H+ [extracellular space] + Myristic acid [extracellular space] => 2 H+ [cytosol] + AMP [cytosol] + PPi [cytosol] + Myristoyl-CoA [cytosol]
   Genes: NC_011144_1_2306862_2308418 or NC_011144_1_2389180_2390715

14. fatty-acid-CoA ligase (tetradecenoate transport via vectoral Co-A coupling) (rxn08451_c0), EC 6.2.1.2, 6.2.1.3
   ATP [cytosol] + CoA [cytosol] + H+ [extracellular space] + tetradecenoate [extracellular space] => H+ [cytosol] + AMP [cytosol] + PPi [cytosol] + Tetradecenoyl-CoA [cytosol]
   Genes: NC_011144_1_2306862_2308418 or NC_011144_1_2389180_2390715

15. fatty-acid-CoA ligase (hexadecanoate transport via vectoral Co-A coupling) (rxn08452_c0), EC 6.2.1.2, 6.2.1.3
   ATP [cytosol] + CoA [cytosol] + H+ [extracellular space] + Palmitate [extracellular space] => 2 H+ [cytosol] + AMP [cytosol] + PPi [cytosol] + Palmitoyl-CoA [cytosol]
   Genes: NC_011144_1_2306862_2308418 or NC_011144_1_2389180_2390715

16. fatty-acid-CoA ligase (hexadecenoate transport via vectoral Co-A coupling) (rxn08453_c0), EC 6.2.1.2, 6.2.1.3
   ATP [cytosol] + CoA [cytosol] + H+ [extracellular space] + hexadecenoate [extracellular space] => H+ [cytosol] + AMP [cytosol] + PPi [cytosol] + Hexadecenoyl-CoA [cytosol]
   Genes: NC_011144_1_2306862_2308418 or NC_011144_1_2389180_2390715

17. fatty-acid-CoA ligase (octadecanoate transport via vectoral Co-A coupling) (rxn08454_c0), EC 6.2.1.2, 6.2.1.3
   ATP [cytosol] + CoA [cytosol] + H+ [extracellular space] + ocdca [extracellular space] => 2 H+ [cytosol] + AMP [cytosol] + PPi [cytosol] + strcoa [cytosol]
   Genes: NC_011144_1_2306862_2308418 or NC_011144_1_2389180_2390715

18. fatty-acid-CoA ligase (octadecenoate transport via vectoral Co-A coupling) (rxn08455_c0), EC 6.2.1.2, 6.2.1.3
   ATP [cytosol] + CoA [cytosol] + H+ [extracellular space] + octadecenoate [extracellular space] => H+ [cytosol] + AMP [cytosol] + PPi [cytosol] + Octadecenoyl-CoA [cytosol]
   Genes: NC_011144_1_2306862_2308418 or NC_011144_1_2389180_2390715

19. fatty-acid-CoA ligase (hexanoate transport via vectoral Co-A coupling) (rxn08456_c0), EC 6.2.1.2, 6.2.1.3
   ATP [cytosol] + CoA [cytosol] + H+ [extracellular space] + Hexanoate [extracellular space] => 2 H+ [cytosol] + AMP [cytosol] + PPi [cytosol] + Hexanoyl-CoA [cytosol]
   Genes: NC_011144_1_2306862_2308418 or NC_011144_1_2389180_2390715

20. fatty-acid-CoA ligase (octanoate transport via vectoral Co-A coupling) (rxn08457_c0), EC 6.2.1.2, 6.2.1.3
   ATP [cytosol] + CoA [cytosol] + H+ [extracellular space] + octanoate [extracellular space] => 2 H+ [cytosol] + AMP [cytosol] + PPi [cytosol] + Octanoyl-CoA [cytosol]
   Genes: NC_011144_1_2306862_2308418 or NC_011144_1_2389180_2390715

21. octanoyl-CoA ligase (rxn09444_c0), EC 6.2.1.2, 6.2.1.3
   ATP + CoA + octanoate => H+ + AMP + PPi + Octanoyl-CoA  (cytosol)
   Genes: NC_011144_1_2306862_2308418 or NC_011144_1_2389180_2390715

22. fatty-acid--CoA ligase (octadecynoate) (rxn09447_c0), EC 6.2.1.2, 6.2.1.3
   ATP + CoA + octadecynoate => AMP + PPi + Octadecynoyl-CoA  (cytosol)
   Genes: NC_011144_1_2306862_2308418 or NC_011144_1_2389180_2390715

23. acyl-coenzyme A ligase (rxn09449_c0), EC 6.2.1.2, 6.2.1.3
   ATP + CoA + ocdca => H+ + AMP + PPi + strcoa  (cytosol)
   Genes: NC_011144_1_2306862_2308418 or NC_011144_1_2389180_2390715

24. acyl-coenzyme A ligase (rxn09452_c0), EC 6.2.1.2, 6.2.1.3
   ATP + CoA + ddca => H+ + AMP + PPi + Lauroyl-CoA  (cytosol)
   Genes: NC_011144_1_2306862_2308418 or NC_011144_1_2389180_2390715

25. fatty-acid--CoA ligase (decanoate), peroxisomal (rxn09453_c0), EC 6.2.1.2, 6.2.1.3
   ATP + CoA + Decanoate => H+ + AMP + PPi + Decanoyl-CoA  (cytosol)
   Genes: NC_011144_1_2306862_2308418 or NC_011144_1_2389180_2390715

26. fatty-acid--CoA ligase (Iso-C16:1) (rxn10019_c0), EC 6.2.1.2, 6.2.1.3
   ATP + CoA + Fatty acid (Iso-C16:1) <=> H+ + AMP + PPi + Iso-C16:1 CoA  (cytosol)
   Genes: NC_011144_1_2306862_2308418 or NC_011144_1_2389180_2390715

27. fatty-acid--CoA ligase (anteiso-C17:1) (rxn10020_c0), EC 6.2.1.2, 6.2.1.3
   ATP + CoA + Fatty acid (Anteiso-C17:1) <=> H+ + AMP + PPi + Anteiso-C17:1 CoA  (cytosol)
   Genes: NC_011144_1_2306862_2308418 or NC_011144_1_2389180_2390715

28. fatty-acid--CoA ligase (Iso-C17:1) (rxn10021_c0), EC 6.2.1.2, 6.2.1.3
   ATP + CoA + Fatty acid (Iso-C17:1) <=> H+ + AMP + PPi + Iso-C17:1 CoA  (cytosol)
   Genes: NC_011144_1_2306862_2308418 or NC_011144_1_2389180_2390715

29. fatty-acid--CoA ligase (Iso-C14:0) (rxn10404_c0), EC 6.2.1.2, 6.2.1.3
   ATP + CoA + fa1 => AMP + PPi + Iso-C14:0 CoA  (cytosol)
   Genes: NC_011144_1_2306862_2308418 or NC_011144_1_2389180_2390715

30. fatty-acid--CoA ligase (anteiso-C15:0) (rxn10405_c0), EC 6.2.1.2, 6.2.1.3
   ATP + CoA + fa4 => AMP + PPi + Anteiso-C15:0 CoA  (cytosol)
   Genes: NC_011144_1_2306862_2308418 or NC_011144_1_2389180_2390715

31. fatty-acid--CoA ligase (Iso-C15:0) (rxn10406_c0), EC 6.2.1.2, 6.2.1.3
   ATP + CoA + fa3 => AMP + PPi + Iso-C15:0 CoA  (cytosol)
   Genes: NC_011144_1_2306862_2308418 or NC_011144_1_2389180_2390715

32. fatty-acid--CoA ligase (Iso-C16:0) (rxn10407_c0), EC 6.2.1.2, 6.2.1.3
   ATP + CoA + fa6 => AMP + PPi + Iso-C16:0 CoA  (cytosol)
   Genes: NC_011144_1_2306862_2308418 or NC_011144_1_2389180_2390715

33. fatty-acid--CoA ligase (Iso-C17:0) (rxn10409_c0), EC 6.2.1.2, 6.2.1.3
   ATP + CoA + fa11 => AMP + PPi + Iso-C17:0 CoA  (cytosol)
   Genes: NC_011144_1_2306862_2308418 or NC_011144_1_2389180_2390715

34. acyl coa transferase (c18:1(c9)) (rxn12282_c0), EC 6.2.1.2, 6.2.1.3
   ATP + CoA + Oleate => H+ + AMP + PPi + cis-octadec-9-enoyl-coa  (cytosol)
   Genes: NC_011144_1_2306862_2308418 or NC_011144_1_2389180_2390715

35. ethanol:quinone oxidoreductase (rxn16323_c0), EC 1.1.5.5
   Ethanol + Q => Acetaldehyde + QH2  (cytosol)
   Genes: NC_011144_1_3540218_3538260

Genes: NC_011144_1_967268_965556, NC_011144_1_2306862_2308418, NC_011144_1_2389180_2390715, NC_011144_1_3540218_3538260